One subsystem of Lahtvee2016 - Automatically generated model for S. cerevisiae - tmp36_1 (BioModels MODEL1511100025), a genome-scale metabolic model of Saccharomyces cerevisiae: 6 reactions.

1. Homocysteine S-methyltransferase 1, EC 2.1.1.10
   S-adenosyl-L-methionine + homocysteine → S-adenosyl-L-homocysteine + L-methionine  (cytosol)

2. Aspartate aminotransferase, mitochondrial, EC 2.6.1.1
   oxaloacetate + L-glutamate ⇌ L-aspartate + 2-oxoglutarate  (mitochondria)

3. Putative mitochondrial carnitine O-acetyltransferase, EC 2.3.1.7
   CoA + O-acetylcarnitine → acetyl-CoA + carnitinium  (mitochondria)

4. Aspartate aminotransferase, cytoplasmic, EC 2.6.1.1
   oxaloacetate + L-glutamate ⇌ L-aspartate + 2-oxoglutarate  (cytosol)

5. Probable alanine aminotransferase, EC 2.6.1.2
   pyruvate + L-glutamate ⇌ L-alanine + 2-oxoglutarate  (cytosol)

6. Asparagine synthetase [glutamine-hydrolyzing] 1, EC 6.3.5.4
   ATP + L-aspartate + L-glutamine + H2O → AMP + L-asparagine + L-glutamate + diphosphate  (cytosol)

Subsystem: Alanine and aspartate metabolism